Glycolysis/Gluconeogenesis in Escherichia coli str. K-12 substr. MG1655
Subsystem of tyr_ana (SBRG/MetPath), a genome-scale metabolic model of Escherichia coli str. K-12 substr. MG1655. It holds 22 reactions and 33 genes.

1. Enolase (ENO), EC 4.2.1.11
   D-Glycerate 2-phosphate <=> H2O + Phosphoenolpyruvate  (cytosol)
   Genes: eno

2. Pyruvate kinase (PYK), EC 2.7.1.40
   ADP + H+ + Phosphoenolpyruvate => ATP + Pyruvate  (cytosol)
   Genes: pykA or pykF

3. Pyruvate dehydrogenase (PDH), EC 1.2.1, 1.2.1.51, 1.2.4.1
   CoA + NAD+ + Pyruvate => Acetyl-CoA + CO2 + NADH  (cytosol)
   Genes: aceE and aceF and lpd

4. Phosphoenolpyruvate synthase (PPS), EC 2.7.9.2
   ATP + H2O + Pyruvate => AMP + 2 H+ + Phosphoenolpyruvate + Phosphate  (cytosol)
   Genes: ppsA

5. Glucose-1-phosphatase (G1PPpp), EC 3.1.3.10
   D-Glucose 1-phosphate + H2O => D-Glucose + Phosphate  (periplasm)
   Genes: agp

6. Phosphoglycerate mutase (PGM), EC 5.4.2.1, 5.4.2.11, 5.4.2.12
   D-Glycerate 2-phosphate <=> 3-Phospho-D-glycerate  (cytosol)
   Genes: gpmM or ytjC or gpmA

7. Phosphoglycerate kinase (PGK), EC 2.7.2.3
   3-Phospho-D-glycerate + ATP <=> 3-Phospho-D-glyceroyl phosphate + ADP  (cytosol)
   Genes: pgk

8. Glyceraldehyde-3-phosphate dehydrogenase (GAPD), EC 1.2.1.12, 1.2.1.59
   Glyceraldehyde 3-phosphate + NAD+ + Phosphate <=> 3-Phospho-D-glyceroyl phosphate + H+ + NADH  (cytosol)
   Genes: gapA

9. Fructose 6-phosphate aldolase (F6PA), EC 4.1.2
   D-Fructose 6-phosphate <=> Dihydroxyacetone + Glyceraldehyde 3-phosphate  (cytosol)
   Genes: fsaA or fsaB

10. Fructose-bisphosphate aldolase (FBA), EC 4.1.2.13
   D-Fructose 1,6-bisphosphate <=> Dihydroxyacetone phosphate + Glyceraldehyde 3-phosphate  (cytosol)
   Genes: fbaB or ydjI or fbaA

11. Triose-phosphate isomerase (TPI), EC 5.3.1.1
   Dihydroxyacetone phosphate <=> Glyceraldehyde 3-phosphate  (cytosol)
   Genes: tpiA

12. Fructose-bisphosphatase (FBP), EC 3.1.3.11
   D-Fructose 1,6-bisphosphate + H2O => D-Fructose 6-phosphate + Phosphate  (cytosol)
   Genes: glpX or fbp or yggF

13. Phosphofructokinase (PFK), EC 2.7.1.11
   ATP + D-Fructose 6-phosphate => ADP + D-Fructose 1,6-bisphosphate + H+  (cytosol)
   Genes: pfkA or pfkB

14. Glucose-6-phosphate isomerase (PGI), EC 5.3.1.9
   D-Glucose 6-phosphate <=> D-Fructose 6-phosphate  (cytosol)
   Genes: pgi

15. Glucose-6-phosphate phosphatase (G6PP), EC 3.1.3.58, 3.1.3.9
   D-Glucose 6-phosphate + H2O => D-Glucose + Phosphate  (cytosol)
   Genes: ybiV

16. Hexokinase (D-glucose:ATP) (HEX1), EC 2.7.1.1, 2.7.1.2
   ATP + D-Glucose => ADP + D-Glucose 6-phosphate + H+  (cytosol)
   Genes: glk

17. 1,4-alpha-glucan branching enzyme (glycogen -> bglycogen) (GLBRAN2), EC 2.4.1.18
   Glycogen => Branching glycogen  (cytosol)
   Genes: glgB

18. Glycogen phosphorylase (GLCP2), EC 2.4.1.1
   Branching glycogen + Phosphate => D-Glucose 1-phosphate  (cytosol)
   Genes: malP or glgP

19. Glucose-1-phosphate adenylyltransferase (GLGC), EC 2.7.7.27
   ATP + D-Glucose 1-phosphate + H+ => ADPglucose + Diphosphate  (cytosol)
   Genes: glgC

20. Glycogen synthase (ADPGlc) (GLCS1), EC 2.4.1.21
   ADPglucose => ADP + Glycogen + H+  (cytosol)
   Genes: glgA

21. Glycogen phosphorylase (GLCP)
   Glycogen + Phosphate => D-Glucose 1-phosphate  (cytosol)
   Genes: glgP or malP

22. Glycogen debranching enzyme (bglycogen -> glycogen) (GLDBRAN2), EC 2.4.1.18
   Branching glycogen => Glycogen  (cytosol)
   Genes: glgX

Genes: eno, fsaA, fsaB, fbaB, ydjI, fbaA, glpX, fbp, yggF, agp, ybiV, gapA, glgB, glgP, malP, glgA, glgX, glgC, glk, aceE, aceF, lpd, pfkA, pfkB, pgi, pgk, gpmM, ytjC, gpmA, ppsA, pykA, pykF, tpiA